model_w_kdg_ex (C-CoMP-STC/GEM-mit1002): Inorganic Ion Transport and Metabolism
Organism: an organism or community that the file does not name
7 reactions and 19 genes.
The model file names no subsystems; reactions are grouped by the subsystem or pathway that their identifiers have in BiGG, VMH, KEGG or MetaCyc, so a group may be only a fragment of its pathway.

- H2O [cytosol] + ATP [cytosol] + Ni2+ [extracellular space] → ADP [cytosol] + Phosphate [cytosol] + H+ [cytosol] + Ni2+ [cytosol]. nickel transport via ABC system (EC 3.6.3.24), encoded by WP_049587894.1 and G_WP_049587891.1.
- H2O [cytosol] + ATP [cytosol] + Sulfate [extracellular space] → ADP [cytosol] + Phosphate [cytosol] + Sulfate [cytosol] + H+ [cytosol]. sulfate-transporting ATPase (EC 3.6.3.25), encoded by cysZ.
- H+ [cytosol] + Na+ [extracellular space] ⇌ H+ [extracellular space] + Na+ [cytosol]. Proton sodium antiport, encoded by G_WP_049588566.1 or nhaA or G_WP_049588361.1 or nhaA or (G_WP_014948348.1 and G_WP_049585898.1) or (nhaC and nhaC and nhaC) or nhaB or G_WP_049588117.1.
- Mg [cytosol] ⇌ Mg [extracellular space]. magnesium transport in/out via permease (no H+) (EC 1.A.35.-.-), encoded by mgtE and G_WP_014977961.1.
- H2O [cytosol] + ATP [cytosol] + fe3 [extracellular space] → ADP [cytosol] + Phosphate [cytosol] + H+ [cytosol] + fe3 [cytosol]. ATP phosphohydrolase (ferric-ion-transporting) (EC 3.6.3.30), encoded by fbpA and fbpB and G_WP_039226913.1.
- H2O [cytosol] + ATP [cytosol] + Co2+ [extracellular space] → ADP [cytosol] + Phosphate [cytosol] + H+ [cytosol] + Co2+ [cytosol]. Cobalt (Co+2) ABC transporter (periplasm), encoded by G_WP_049586595.1.
- Cu2+ [extracellular space] → Cu2+ [cytosol]. Uptake of divalent copper by CopCD, encoded by copC and copD.